Cardiolipin Biosynthesis CL(i-13:0/i-19:0/i-16:0/i-16:0) (SMP0059369, PW060308)

Organism: Homo sapiens
Category: Disease

Reactions:
1. NADH + Dihydroxyacetone phosphate + Hydrogen Ion => NAD + Glycerol 3-phosphate; catalysed by Glycerol-3-phosphate dehydrogenase [NAD(+)], cytoplasmic (GPD1)
2. Isotridecanoyl-CoA + Glycerol 3-phosphate => Coenzyme A + LPA(i-13:0/0:0); catalysed by Glycerol-3-phosphate acyltransferase 1, mitochondrial (GPAM)
3. LPA(i-13:0/0:0) + Isononadecanoyl-CoA => Coenzyme A + PA(i-13:0/i-19:0); catalysed by 1-acyl-sn-glycerol-3-phosphate acyltransferase epsilon (AGPAT5)
4. Cytidine triphosphate + PA(i-13:0/i-19:0) => CDP-DG(i-13:0/i-19:0) + Pyrophosphate; catalysed by Phosphatidate cytidylyltransferase 2 (CDS2); EC 2.7.7.41
5. CDP-DG(i-13:0/i-19:0) + Glycerol 3-phosphate => PGP(i-13:0/i-19:0) + Cytidine monophosphate; catalysed by CDP-diacylglycerol--glycerol-3-phosphate 3-phosphatidyltransferase, mitochondrial (PGS1); EC 2.7.8.5
6. PGP(i-13:0/i-19:0) + Water => PG(i-13:0/i-19:0) + Phosphate; catalysed by Phosphatidylglycerophosphatase and protein-tyrosine phosphatase 1 (PTPMT1)
7. PG(i-13:0/i-19:0) + CDP-DG(i-16:0/i-16:0) => Cytidine monophosphate + CL(i-13:0/i-19:0/i-16:0/i-16:0); catalysed by Cardiolipin synthase (CRLS1)

Linked pathways:
Glycolysis via Dihydroxyacetone phosphate

Proteins:
Phosphatidate cytidylyltransferase 2 (CDS2, O95674); Cardiolipin synthase (CRLS1, Q9UJA2); CDP-diacylglycerol--glycerol-3-phosphate 3-phosphatidyltransferase, mitochondrial (PGS1, Q32NB8); Glycerol-3-phosphate acyltransferase 1, mitochondrial (GPAM, Q9HCL2); Glycerol-3-phosphate dehydrogenase [NAD(+)], cytoplasmic (GPD1, P21695); Phosphatidylglycerophosphatase and protein-tyrosine phosphatase 1 (PTPMT1, Q8WUK0); 1-acyl-sn-glycerol-3-phosphate acyltransferase epsilon (AGPAT5, Q9NUQ2)

Metabolites:
CDP-DG(i-13:0/i-19:0); CDP-DG(i-16:0/i-16:0); CL(i-13:0/i-19:0/i-16:0/i-16:0); Coenzyme A; Cytidine monophosphate; Cytidine triphosphate; Dihydroxyacetone phosphate; Glycerol 3-phosphate; Hydrogen Ion; Isononadecanoyl-CoA; Isotridecanoyl-CoA; LPA(i-13:0/0:0); NAD; NADH; PA(i-13:0/i-19:0); PG(i-13:0/i-19:0); PGP(i-13:0/i-19:0); Phosphate; Pyrophosphate; Water

Description:
Cardiolipin (CL) is an important component of the inner mitochondrial membrane where it constitutes about 20% of the total lipid composition. It is essential for the optimal function of numerous enzymes that are involved in mitochondrial energy metabolism. (Wikipedia) Cardiolipin biosynthesis occurs mainly in the mitochondria, but there also exists an alternative synthesis route for CDP-diacylglycerol that takes place in the endoplasmic reticulum. This second route may supplement this pathway. All membrane-localized enzymes are coloured dark green in the image. First, dihydroxyacetone phosphate (or glycerone phosphate) from glycolysis is used by the cytosolic enzyme glycerol-3-phosphate dehydrogenase [NAD(+)] to synthesize sn-glycerol 3-phosphate. Second, the mitochondrial outer membrane enzyme glycerol-3-phosphate acyltransferase esterifies an acyl-group to the sn-1 position of sn-glycerol 3-phosphate to form 1-acyl-sn-glycerol 3-phosphate (lysophosphatidic acid or LPA). Third, the enzyme 1-acyl-sn-glycerol-3-phosphate acyltransferase converts LPA into phosphatidic acid (PA or 1,2-diacyl-sn-glycerol 3-phosphate) by esterifying an acyl-group to the sn-2 position of the glycerol backbone. PA is then transferred to the inner mitochondrial membrane to continue cardiolipin synthesis. Fourth, magnesium-dependent phosphatidate cytidylyltransferase catalyzes the conversion of PA into CDP-diacylglycerol. Fifth, CDP-diacylglycerol--glycerol-3-phosphate 3-phosphatidyltransferase synthesizes phosphatidylglycerophosphate (PGP). Sixth, phosphatidylglycerophosphatase and protein-tyrosine phosphatase dephosphorylates PGP to form phosphatidylglycerol (PG). Last, cardiolipin synthase catalyzes the synthesis of cardiolipin by transferring a phosphatidyl group from a second CDP-diacylglycerol to PG. It requires a divalent metal cation cofactor. Newly synthesized cardiolipins undergo remodeling, a process carried out by the enzyme tafazzin. A mutated tafazzin gene disrupts this post-synthetic remodeling and causes Barth syndrome (BTHS), an X-linked human disease (PMID: 16973164). BTHS patients seem to lack acyl specificity and consequently, many potential cardiolipin species can exist (PMID: 16226238).

References:
PMID 16678169, PMID 21173190, PMID 22409430, PMID 18238778, PMID 16460752, PMID 24549054, PMID 7772607, PMID 14702039, PMID 17974005